Bacterial chemotaxis - Bdellovibrio sp. ZAP7
KEGG pathway bdz02030
Organism: Bdellovibrio sp. ZAP7 (Prokaryotes > Bacteria > Bdellovibrionota > Bdellovibrio)
Genes are placed on KEGG's reference pathway by orthology. The organism may not use every step.
Class: Cellular Processes > Cell motility

Chemotaxis is the process by which cells sense chemical gradients in their environment and then move towards more favorable conditions. In chemotaxis, events at the receptors control autophosphorylation of the CheA histidine kinase, and the phosphohistidine is the substrate for the response regulator CheY, which catalyzes the transfer of the phosphoryl group to a conserved aspartate. The resulting CheY-P can interact with the switch mechanism in the motor. This interaction causes a change in behavior, such as in direction or speed of rotation of flagella.

[Interactions and regulation (reference wiring, genes placed by orthology)]
* DOM22_02540 [cheA]/DOM22_12800 [cheA]/DOM22_17915 [cheA] activates DOM22_00590 [cheY]/DOM22_11405 [cheY]/DOM22_12810 [cheY] and DOM22_02550 [cheB]/DOM22_17905 [cheB] by phosphorylation.
* DOM22_02550 [cheB]/DOM22_17905 [cheB] activates and inhibits DOM22_04720 [mcp] group (DOM22_04720 [mcp], DOM22_05970 [mcp], DOM22_13835 [mcp], DOM22_14890 [mcp]) by demethylation.
* DOM22_04720 [mcp] group activates the complex of DOM22_01125 [cheW] group (DOM22_01125 [cheW], DOM22_02545 [cheW], DOM22_04730 [cheW], DOM22_17920 [cheW]) + DOM22_02540 [cheA]/DOM22_12800 [cheA]/DOM22_17915 [cheA].
* DOM22_00590 [cheY]/DOM22_11405 [cheY]/DOM22_12810 [cheY] acts indirectly on the complex of fliN + fliM + fliG/DOM22_16295 [fliG].
* The complex of fliN + fliM + fliG/DOM22_16295 [fliG] acts indirectly on the complex of motA group (motA, DOM22_00775 [motA], DOM22_13370 [motA], DOM22_16325 [motA]) + DOM22_00780 [motB] group (DOM22_00780 [motB], DOM22_03035 [motB], DOM22_07315 [motB], DOM22_13375 [motB], DOM22_16320 [motB]).
* DOM22_04725 [cheR]/DOM22_04850 [cheR]/DOM22_17910 [cheR] activates and inhibits DOM22_04720 [mcp] group by methylation.
* DOM22_00455 [cheX]/DOM22_11410 [cheX] inhibits DOM22_00590 [cheY]/DOM22_11405 [cheY]/DOM22_12810 [cheY] by dephosphorylation.
* fliN inhibits DOM22_00590 [cheY]/DOM22_11405 [cheY]/DOM22_12810 [cheY] by dephosphorylation.
* D-Ribose activates DOM22_04465 [rbsB]/DOM22_05875 [rbsB]/DOM22_10050 [rbsB].

[Genes]
* DOM22_04720: chemotaxis protein [K03406]
* DOM22_05970: chemotaxis protein [K03406]
* DOM22_13835: chemotaxis protein [K03406]
* DOM22_14890: methyl-accepting chemotaxis protein [K03406]
* DOM22_04465: sugar ABC transporter substrate-binding protein [K10439]
* DOM22_05875: ABC transporter substrate-binding protein [K10439]
* DOM22_10050: sugar ABC transporter substrate-binding protein [K10439]
* DOM22_02540: histidine kinase [K03407; EC 2.7.13.3]
* DOM22_12800: histidine kinase [K03407; EC 2.7.13.3]
* DOM22_17915: chemotaxis protein CheA [K03407; EC 2.7.13.3]
* DOM22_01125: chemotaxis protein CheW [K03408]
* DOM22_02545: chemotaxis protein [K03408]
* DOM22_04730: hypothetical protein [K03408]
* DOM22_17920: chemotaxis protein CheW [K03408]
* DOM22_00590: response regulator [K03413]
* DOM22_11405: response regulator [K03413]
* DOM22_12810: hypothetical protein [K03413]
* DOM22_00455: transcriptional regulator [K03409]
* DOM22_11410: chemotaxis protein CheX [K03409]
* DOM22_02550: chemotaxis protein CheB [K03412; EC 3.1.1.61, 3.5.1.44]
* DOM22_17905: chemotaxis response regulator protein-glutamate methylesterase [K03412; EC 3.1.1.61, 3.5.1.44]
* DOM22_04725: protein-glutamate O-methyltransferase CheR [K00575; EC 2.1.1.80]
* DOM22_04850: protein-glutamate O-methyltransferase CheR [K00575; EC 2.1.1.80]
* DOM22_17910: protein-glutamate O-methyltransferase CheR [K00575; EC 2.1.1.80]
* fliG (DOM22_17645): flagellar motor switch protein FliG [K02410]
* DOM22_16295: hypothetical protein [K02410]
* fliM (DOM22_17345): flagellar motor switch protein FliM [K02416]
* fliN (DOM22_17340): flagellar motor switch protein FliN [K02417]
* DOM22_00775: flagellar motor protein [K02556]
* motA (DOM22_03030): flagellar motor stator protein MotA [K02556]
* DOM22_13370: hypothetical protein [K02556]
* DOM22_16325: motility protein A [K02556]
* DOM22_00780: chemotaxis protein MotB [K02557]
* DOM22_03035: chemotaxis protein MotB [K02557]
* DOM22_07315: endoflagellar motor protein [K02557]
* DOM22_13375: hypothetical protein [K02557]
* DOM22_16320: flagellar motor protein MotB [K02557]
